One subsystem of EMBL GEMs Cardiobacterium valvarum F0432, a genome-scale metabolic model of Cardiobacterium valvarum F0432: 4 reactions and 3 genes.
The model file names no subsystems; reactions are grouped by the subsystem or pathway that their identifiers have in BiGG, VMH, KEGG or MetaCyc, so a group may be only a fragment of its pathway.

1. Glutamine synthetase, EC 6.3.1.2
   ATP + L-Glutamate + Ammonium => ADP + L-Glutamine + H+ + Phosphate  (cytosol)
   Genes: WP_006985284.1

2. Glutamate dehydrogenase  NAD, EC 1.4.1.4
   L-Glutamate + H2O + NAD+ => 2-Oxoglutarate + H+ + NADH + Ammonium  (cytosol)
   Genes: WP_006985887.1

3. Glutamate dehydrogenase (NADP), EC 1.4.1.4
   L-Glutamate + H2O + NADP+ <=> 2-Oxoglutarate + H+ + NADPH + Ammonium  (cytosol)
   Genes: WP_006985887.1

4. Glutaminase, EC 6.3.5.5
   L-Glutamine + H2O => L-Glutamate + Ammonium  (periplasm)
   Genes: WP_006984067.1

Genes: WP_006985284.1, WP_006985887.1, WP_006984067.1

Subsystem: Glutamate metabolism